iNovo_engineered_2022 (GLBRC/iNovo): Fructose and mannose metabolism
Organism: an organism or community that the file does not name
4 reactions and 5 genes.
The model file names no subsystems; reactions are grouped by the subsystem or pathway that their identifiers have in BiGG, VMH, KEGG or MetaCyc, so a group may be only a fragment of its pathway.

reaction | equation | compartment | EC | gene rule | PMID
ATP:D-fructose 6-phosphotransferase | ATP + D-fructose => ADP + beta-D-Fructose 6-phosphate | cytosol | - | SARO_RS09440 | -
D-mannose-6-phosphate aldose-ketose-isomerase | D-Mannose 6-phosphate <=> beta-D-Fructose 6-phosphate | cytosol | - | SARO_RS03710 or SARO_RS03715 | -
fructose to glucose | D-fructose => D-glucose | periplasm | - | SARO_RS03785 | -
ATP:N-acetyl-D-glucosamine 6-phosphotransferase | ATP + N-acetyl-d-glucosamine => ADP + N-acetyl-d-glucosamine 6-phosphate | cytosol | - | SARO_RS12135 | -

Genes: SARO_RS09440, SARO_RS03785, SARO_RS12135, SARO_RS03710, SARO_RS03715